2420308.3 (emmamglass/Bacterial_Pathogens_GENRE_Database), a genome-scale metabolic model of Streptococcus sp. FDAARGOS_520: subsystems with one or two reactions
The model file names no subsystems; reactions are grouped by the subsystem or pathway that their identifiers have in BiGG, VMH, KEGG or MetaCyc, so a group may be only a fragment of its pathway.
Gene identifiers with a prefix, such as sez:Sez_0126, appear to be sequence matches in KEGG and can belong to other species.

- L-Ascorbate + Protein N-pros-phosphohistidine ⇌ L-Ascorbate 6-phosphate + Protein histidine in the cytosol. rxn07486 (EC 2.7.1.69), encoded by sez:Sez_0126 or sag:SAG1813 or sag:SAG0198 or pih:UB51_09680 or sag:SAG1814 or sag:SAG0197 or sag:SAG1815.
- H2O + L-Ascorbate 6-phosphate ⇌ 3-keto-L-gulonate-6-phosphate in the cytosol. L-ascorbate 6-phosphate lactonase (EC 3.1.1.-), encoded by sag:SAG1800.
Subsystem: Ascorbate and aldarate metabolism

- cis-3-Chloro-2-propene-1-ol + NAD ⇌ cis-3-Chloroallyl aldehyde + NADH + H+ in the cytosol. cis-3-Chloro-2-propene-1-ol:NAD+ oxidoreductase (EC 1.1.1.1), encoded by sag:SAG0054 or sag:SAG0428 or sag:SAG0053 or std:SPPN_10495.
Subsystem: Chloroalkane and chloroalkene degradation

- (2-Naphthyl)methanol + NAD ⇌ 2-Naphthaldehyde + NADH + H+ in the cytosol. Alcohol:Nad+ Oxidoreductase (EC 1.1.1.1), encoded by sag:SAG0054 or sag:SAG0428 or sag:SAG0053 or std:SPPN_10495.
- 1-Naphthalenemethanol + NAD ⇌ 1-Naphthaldehyde + NADH + H+ in the cytosol. 1-Hydroxymethylnaphthalene:Nad+ Oxidoreductase (EC 1.1.1.1), encoded by sag:SAG0054 or sag:SAG0428 or sag:SAG0053 or std:SPPN_10495.
Subsystem: Naphthalene degradation

- 3,4-Dihydroxymandelaldehyde + NADH + H+ ⇌ 3,4-Dihydroxyphenylethyleneglycol + NAD in the cytosol. 3,4-Dihydroxyphenylglycolaldehyde Reductase (EC 1.1.1.1), encoded by sag:SAG0054 or sag:SAG0428 or sag:SAG0053 or std:SPPN_10495.
Subsystem: Tyrosine metabolism

- Retinol + NAD ⇌ Retinal + NADH + H+ in the cytosol. Retinol Dehydrogenase (EC 1.1.1.1, 1.1.1.105), encoded by sag:SAG0054 or sag:SAG0428 or std:SPPN_10495 or anp:FK178_02555.
Subsystem: Retinol metabolism

- NAD + CoA + Pyruvate ⇌ NADH + CO2 + Acetyl-CoA in the cytosol. Pyruvate Dehydrogenase (EC 1.2.1.-, 1.2.1.M10, 1.2.4.1), encoded by sag:SAG0879 or sag:SAG0878 or oih:OB1415 or sag:SAG0880 or sag:SAG0881 or ckn:Calkro_1927.
Subsystem: pyruvate fermentation to acetate and lactate I

- 3-Hydroxypropanoyl-CoA ⇌ Acrylyl-CoA + H2O in the cytosol. 3-Hydroxypropionyl-CoA hydro-lyase (EC 4.2.1.116, 4.2.1.17), encoded by dex:HWD60_13890.
Subsystem: beta-Alanine metabolism

- 3-Hydroxybutanoyl-CoA ⇌ H2O + Crotonyl-CoA in the cytosol. Atech2 (EC 4.2.1.119, 4.2.1.17, 4.2.1.55), encoded by dex:HWD60_13890.
Subsystem: unsaturated, even numbered fatty acid beta-oxidation

- Succinate + Q ⇌ QH2 + Fumarate in the cytosol. Complex_II (EC 1.3.5.1), encoded by ebg:FAI37_14955 or lpd:AYR62_15150.
Subsystem: Citrate cycle (TCA cycle)

- 2 3-Hydroxyanthranilate + 4 O2 → 2 O2- + Cinnavalininate + 2 H2O2 + 2 H+ in the cytosol. Hydorogen-peroxide:hydrogen-peroxide oxidoreductase (EC 1.11.1.21, 1.11.1.6), encoded by rsa:RSal33209_0845.
- Indole-3-acetamide + H2O → Indoleacetate + NH3 in the cytosol. Indole Acetamide Hydrolase (EC 3.5.1.4), encoded by lagg:B0E33_10030 or sag:SAG1611 or sag:SAG1474.
Subsystem: Tryptophan metabolism

- BIOT + ATP → Biotinyl-5-AMP + PPi in the cytosol. Biotin:CoA ligase (AMP-forming) (EC 6.2.1.11, 6.3.4.10, 6.3.4.11), encoded by sag:SAG0830 or dga:DEGR_01000.
- Apo-[carboxylase] + Biotinyl-5-AMP ⇌ Holo-[carboxylase] + AMP + 2 H+ in the cytosol. Biotinyl-5'-AMP:apo-[carboxylase] ligase (AMP-forming) (EC 6.3.4.10, 6.3.4.11, 6.3.4.15), encoded by sag:SAG0830 or dga:DEGR_01000.
Subsystem: Biotin metabolism

- KDO + CTP → CMP-KDO + PPi + H+ in the cytosol. CTP:3-deoxy-D-manno-octulosonate cytidylyltransferase (EC 2.7.7.38), encoded by lyj:FKV23_08795.
- UDP-2,3-bis(3-hydroxytetradecanoyl)glucosamine + Lipid X ⇌ Lipid A disaccharide + UDP in the cytosol. Udp-2,3-Bis(3-Hydroxytetradecanoyl)Glucosamine:2,3-Bis-(3-Hydroxytetradecanoyl)-Alpha-D-Glucosaminyl-1-Phosphate 2,3-Bis(3-Hydroxytetradecanoyl)-Glucosaminyltransferase (EC 2.4.1.182), encoded by bacc:BRDCF_p905.
Subsystem: Lipopolysaccharide biosynthesis

- 3-Vinylcatechol + O2 → 2-Hydroxy-6-oxoocta-2,4,7-trienoate + H+ in the cytosol. rxn03704 (EC 1.13.11.2), encoded by sag:SAG2080 or eth:CK496_10550.
- Acrylamide + H2O → Acrylate + NH3 in the cytosol. Acrylamidase (EC 3.5.1.4), encoded by lagg:B0E33_10030 or sag:SAG1611 or sag:SAG1474.
Subsystem: Styrene degradation

- 4-Chlorocatechol + O2 → 5-Chloro-2-hydroxymuconic semialdehyde + H+ in the cytosol. rxn03706 (EC 1.13.11.2), encoded by sag:SAG2080 or eth:CK496_10550.
Subsystem: Chlorocyclohexane and chlorobenzene degradation

- Phosphoenolpyruvate + Glycerone → Pyruvate + Glycerone-phosphate in the cytosol. Phosphoenolpyruvate:glycerone phosphotransferase (EC 2.7.1.121), encoded by cai:Caci_1098 or sag:SAG1652 or sag:SAG1651 or sag:SAG1650 or six:BSY16_5148.
Subsystem: glycerol degradation V

- UDP-N-acetylglucosamine + Undecaprenylphosphate ⇌ Undecaprenyl diphospho N-acetyl-glucosamine + UMP in the cytosol. Udp-N-Acetyl-D-Glucosamine:Undecaprenyl-Phosphate N-Acetyl-D-Glucosamine Phosphotransferase (EC 2.7.8.33), encoded by sag:SAG0140.
Subsystem: enterobacterial common antigen biosynthesis

- Phosphate + Acetyl-CoA ⇌ Acetylphosphate + CoA in the cytosol. Acetyl-Coa:Phosphate Acetyltransferase (EC 2.3.1.8), encoded by san:pta.
- ATP + Acetate ⇌ ADP + Acetylphosphate in the cytosol. Acetate Kinase (Ec:2.7.2.1) (EC 2.7.2.15), encoded by achr:C2U31_11105 or sag:SAG0168.
Subsystem: Taurine and hypotaurine metabolism

- H2O + Trehalose 6-phosphate ⇌ beta-D-Glucose + beta-D-Glucose 6-phosphate in the cytosol. R06113 (EC 3.2.1.122, 3.2.1.93), encoded by sag:SAG0193.
Subsystem: trehalose degradation I (low osmolarity)

- 5-Hydroxyferuloyl-CoA + S-Adenosyl-L-methionine ⇌ Sinapoyl-CoA + S-Adenosyl-homocysteine + H+ in the cytosol. S-Adenosyl-L-Methionine:Caffeoyl-Coa 3-O-Methyltransferase (EC 2.1.1.104), encoded by bsto:C0V70_03435.
- beta-D-Glucosyl-2-coumarinate + H2O ⇌ 2-Coumarinate + beta-D-Glucose in the cytosol. Beta-D-Glucosyl-2-Coumarinate Glucohydrolase (EC 3.2.1.21), encoded by now:GBF35_11770.
Subsystem: Phenylpropanoid biosynthesis

- Luteolin 7-O-[beta-D-glucuronosyl-(1->2)-beta-D-glucuronide]-4'-O-beta-D- glucuronide + H2O ⇌ Luteolin 7-O-beta-D-diglucuronide + beta-D-Glucuronic acid in the cytosol. beta-D-glucuronoside glucuronosohydrolase (EC 3.2.1.31), encoded by sag:SAG0698.
Subsystem: Flavone and flavonol biosynthesis

- GM2 + H2O ⇌ N-Acetyl-beta-D-galactosamine + GM3 in the cytosol. N-Acetyl-D-galactosaminyl-(N-acetylneuraminyl)-D-galactosyl-D- glucosylceramide N-acetylhexosaminohydrolase (EC 3.2.1.52), encoded by sgo:SGO_0405 or fbe:FF125_09250.
Subsystem: Glycosphingolipid biosynthesis - ganglio series

- O-Acetyl-L-serine + Selenide ⇌ Acetate + Selenocysteine in the cytosol. O3-Acetyl-L-serine acetate-lyase (adding hydrogen sulfide) (EC 2.5.1.47), encoded by sag:SAG0334.
Subsystem: superpathway of seleno-compound metabolism

- Molybdate + 5'-O-{[({[(5aR,8R,9aR)-2-amino-4-oxo-6-sulfanyl-7-sulfido-3,5,5a,8,9a,10-hexahydro-4H-pyrano[3,2-g]pteridin-8-yl]methoxy}phosphinato)oxy]phosphinato}adenosine + H+ ⇌ Mo-molybdopterin + H2O + AMP in the cytosol. Adenylyl-Molybdopterin:Molybdate Molybdate Transferase (Amp-Forming) (EC 2.10.1.1), encoded by iva:Isova_2221 or lxl:KDY119_02433 or aai:AARI_04680.
Subsystem: molybdenum cofactor biosynthesis

- GDP-mannose + Dolichyl phosphate + H+ ⇌ Dolichyl phosphate D-mannose + GDP in the cytosol. GDPmannose:dolichyl-phosphate O-beta-D-mannosyltransferase (EC 2.4.1.83), encoded by mag:amb1082 or tcu:Tcur_2350.
Subsystem: N-Glycan biosynthesis

- Aminofructose 6-phosphate + ribose-5-phosphate ⇌ Iminoerythrose 4-phosphate + Sedoheptulose7-phosphate in the cytosol. 1-deoxy-1-imino-D-erythrose 4-phosphate synthase (EC 2.2.1.1), encoded by sag:SAG0200 or sak:SAK_0350 or apv:Apar_0129 or sag:SAG0199.
Subsystem: Biosynthesis of ansamycins

- Cephalosporin C + H2O ⇌ Deacetylcephalosporin C + Acetate + H+ in the cytosol. Cephalosporin-C acetylhdrolase (EC 3.1.1.41), encoded by sag:SAG0041.
- Penam + H2O ⇌ Penicilloic acid + H+ in the cytosol. Penicillin hydrolase (EC 3.5.2.6), encoded by sag:SAG0795 or sag:SAG0013.
Subsystem: Penicillin and cephalosporin biosynthesis

- FMNH2 + NAD ⇌ NADH + FMN + H+ in the cytosol. FMNH2:NAD+ oxidoreductase (EC 1.5.1.-, 1.5.1.29, 1.5.1.39), encoded by lpw:LpgJCM5343_16810.
Subsystem: Butirosin and neomycin biosynthesis

- NAD + CoA + 2-Oxoglutarate ⇌ Succinyl-CoA + NADH + CO2 in the cytosol. 2-Oxoglutarate dehydrogenase complex (EC 1.2.1.M9, 1.2.4.2, 1.8.1.4), encoded by oih:OB1415 or sag:SAG0881 or ckn:Calkro_1927.
Subsystem: superpathway of cytosolic glycolysis (plants), pyruvate dehydrogenase and TCA cycle

- (R)-Lipoic acid + ATP → PPi + Lipoyl-AMP in the cytosol. ATP:lipoate adenylyltransferase (EC 2.7.7.63), encoded by sag:SAG0882 or pbor:BSF38_04413 or sagm:BSA_11290.
- Lipoyl-AMP + Apoprotein ⇌ Protein N6-(lipoyl)lysine + AMP + 2 H+ in the cytosol. rxn07585 (EC 2.7.7.63), encoded by sag:SAG0882 or pbor:BSF38_04413 or sagm:BSA_11290.
Subsystem: Lipoic acid metabolism

- Tetracenomycin B2 → Tetracenomycin B3 in the cytosol. rxn04545, encoded by ag:CAP12605.
- Tetracenomycin A2 → Tetracenomycin E in the cytosol. S-Adenosyl-L-Methionine:Tetracenomycin-E O-Methyltransferase (EC 2.1.1.-), encoded by ag:CAP12605.
Subsystem: Biosynthesis of type II polyketide products

- 3-Oxostearoyl-CoA + NADPH + H+ ⇌ 3-Hydroxystearoyl-CoA + NADP in the cytosol. rxn07573 (EC 1.1.1.-), encoded by sag:SAG0348 or tte:TTE1472 or sag:SAG1544.
Subsystem: Biosynthesis of unsaturated fatty acids

- Estrone 3-sulfate + H2O → Estrone + Sulfate + H+ in the cytosol. Estrone 3-sulfate sulfohydrolase (EC 3.1.6.1, 3.1.6.2), encoded by vir:X953_15095.
Subsystem: Steroid hormone biosynthesis

- tRNA + DMAPP ⇌ tRNA containing 6-isopentenyladenosine + PPi in the cytosol. delta2-isopentenyl-diphosphate:tRNA isopentenyltransferase (EC 2.5.1.75), encoded by san:gbs1285.
Subsystem: Zeatin biosynthesis

- 2-Oxepanone + H2O → 6-Hydroxyhexanoate + H+ in the cytosol. epsilon-Caprolactone lactonohydrolase (EC 3.1.1.-, 3.1.1.17), encoded by seq:SZO_15360 or lmoi:VV02_16325.
Subsystem: Caprolactam degradation

- H2O + (R)-Prunasin ⇌ Mandelonitrile + ALPHA-D-GLUCOSE in the cytosol. (R)-Prunasin beta-D-glucohydrolase (EC 3.2.1.118), encoded by now:GBF35_11770.
- (R)-Prunasin + ALPHA-D-GLUCOSE ⇌ (R)-Amygdalin + H2O in the cytosol. amygdalin beta-glucosidase (EC 3.2.1.117), encoded by now:GBF35_11770.
Subsystem: Cyanoamino acid metabolism

- 1'-Hydroxy-gamma-carotene → 1'-Hydroxy-gamma-carotene glucoside in the cytosol. rxn07377, encoded by ncl:C5F47_06135.
- Hydroxychlorobactene → Hydroxychlorobactene glucoside in the cytosol. rxn07375, encoded by ncl:C5F47_06135.
Subsystem: Carotenoid biosynthesis

- 3-Hydroxy-5-methylhex-4-enoyl-CoA + NAD ⇌ 5-Methyl-3-oxo-4-hexenoyl-CoA + NADH + H+ in the cytosol. 3-hydroxy-5-methylhex-4-enoyl-CoA:NAD+ oxidoreductase (EC 1.1.1.35), encoded by sag:SAG1673.
Subsystem: Geraniol degradation

- D-Ribulose5-phosphate ⇌ D-Arabinose5-phosphate in the cytosol. D-Arabinose-5-Phosphate Aldose-Ketose-Isomerase (EC 5.3.1.13), encoded by tid:Thein_1279.
Subsystem: superpathway of (Kdo)2-lipid A biosynthesis

- H+ + H2CO3 ⇌ H2O + CO2 in the cytosol. Carbonic acid hydro-lyase (EC 4.2.1.1), encoded by sag:SAG0111.
Subsystem: cyanate degradation

- Demethylphosphinothricin + Acetyl-CoA ⇌ N-Adpt + CoA + H+ in the cytosol. acetyl-CoA:demethylphosphinothricin N-acetyltransferase (EC 2.3.1.-, 2.3.1.183), encoded by ag:CAA35093.
Subsystem: Phosphonate and phosphinate metabolism

- NH3 + Toxopyrimidine → (4-amino-2-methylpyrimidin-5-yl)methanaminium + H2O + H+ in the cytosol. 4-amino-5-aminomethyl-2-methylpyrimidine aminohydrolase (EC 3.5.99.2), encoded by sag:SAG0839.
Subsystem: base-degraded thiamine salvage

- Ribose ⇌ beta-D-Ribofuranose in the cytosol. D-Ribose Pyranase (EC 5.-.-.-, 5.4.99.-, 5.4.99.62), encoded by sag:SAG0117.
Subsystem: ribose phosphorylation

- 11 NADPH + S-Adenosyl-L-methionine + Acetyl-CoA + 18 H+ + 8 Malonyl-CoA → Dihydromonacolin L + 6 H2O + 11 NADP + 9 CoA + 8 CO2 + S-Adenosyl-homocysteine in the cytosol. Acyl-Coa:Malonyl-Coa C-Acyltransferase (Decarboxylating, Oxoacyl- And Enoyl-Reducing, Thioester-Hydrolysing) (EC 2.3.1.161), no gene assigned.
Subsystem: lovastatin biosynthesis

- 3-Oxo-2-methylpropanoate + H2O + NAD + CoA ⇌ NADH + H+ + Propionyl-CoA + H2CO3 in the cytosol. 2-methyl-3-oxopropanoate:NAD+ 3-oxidoreductase (CoA-propanoylating) (EC 1.2.1.27), no gene assigned.
Subsystem: 2,4-dinitrotoluene degradation

- SALC + H+ → Phenol + CO2 in the cytosol. Salicylate Carboxy-Lyase (EC 4.1.1.91), no gene assigned.
Subsystem: salicylate degradation III

- 2 [N-acetylglucosamine-N-acetylmuramoyl-L-alanyl-D-glutamyl-L-lysyl-(Gly5)-D-alanyl-D-alanine]2 diphospho-undecaprenyl ⇌ N-acetylglucosamine--N-acetylmuramoyl-(tetrapeptide) diphospho-undecaprenol dimer with D,D cross-link (S. aureus) + D-Alanine in the cytosol. rxn44448_c, no gene assigned.
- 3 H2O + 2 [N-acetylglucosamine-N-acetylmuramoyl-L-alanyl-D-glutamyl-L-lysyl-(Gly5)-D-alanyl-D-alanine]2 diphospho-undecaprenyl → 4 D-Alanine + Bactoprenyl diphosphate + N-acetylglucosamine--N-acetylmuramoyl-(tetrapeptide) diphospho-undecaprenol dimer with D,D cross-link (S. aureus) in the cytosol. RXN-11065 (EC 3.4.16.4), no gene assigned.
Subsystem: peptidoglycan biosynthesis II (staphylococci)

- Undecaprenyl diphospho N-acetyl-glucosamine + UDP-N-acetyl-D-mannosamine ⇌ N-Acetyl-beta-D-mannosaminyl-1,4-N-acetyl-D- glucosaminyldiphosphoundecaprenol + UDP in the cytosol. Udp-N-Acetyl-D-Mannosamine:N-Acetyl-Beta-D-Glucosaminyldiphosphoundecaprenol Beta-1,4-N-Acetylmannosaminyltransferase (EC 2.4.1.187), no gene assigned.
Subsystem: poly(ribitol phosphate) wall teichoic acid biosynthesis I (B. subtilis)

- Glutarate → 2-Oxoadipate in the cytosol. RXN-8167, no gene assigned.
Subsystem: L-lysine degradation V

- Acetyl-CoA + 3 H+ + 3 Malonyl-CoA + ACP ⇌ H2O + 4 CoA + 3 CO2 in the cytosol. rxn43925_c, no gene assigned.
Subsystem: 6'-dechloromelleolide F biosynthesis

- L-Cysteine ⇌ H2S + (2R)-2-azaniumyl-4-{[(2R)-2-azaniumyl-2-carboxylatoethyl]sulfanyl}butanoate in the cytosol. rxn45238_c, no gene assigned.
Subsystem: hydrogen sulfide biosynthesis II (mammalian)

- L-alanine-D-glutamate ⇌ L-alanine-L-glutamate in the cytosol. L-alanyl-gamma-glutamate epimerase (EC 5.1.1.-, 5.1.1.20), no gene assigned.
- L-alanine-L-glutamate + H2O ⇌ L-Glutamate + L-Alanine in the cytosol. L-alanyl-gamma-L-glutamate peptidase (EC 3.4.13.18), no gene assigned.
Subsystem: muropeptide degradation

- Phosphate + H+ → L-Aspartate + Carbamoylphosphate in the cytosol. rxn46468_c (EC 2.1.3.2), no gene assigned.
Subsystem: superpathway of histidine, purine, and pyrimidine biosynthesis

- H+ + L-methylmalonyl-CoA → CO2 + Propionyl-CoA in the cytosol. Methylmalonyl-Coa Carboxy-Lyase (EC 4.1.1.41, 4.1.1.9, 4.1.1.M5), no gene assigned.
Subsystem: conversion of succinate to propanoate

- H2O + NAD + L-Lysine ⇌ Allysine + NADH + NH3 + H+ in the cytosol. L-Lysine:NAD+ 6-oxidoreductase (deaminating) (EC 1.4.1.18), no gene assigned.
Subsystem: Tropane, piperidine and pyridine alkaloid biosynthesis

- ADP + H+ → ATP + PAN in the cytosol. type III pantothenate kinase (EC 2.7.1.33), no gene assigned.
Subsystem: superpathway of coenzyme A biosynthesis III (mammals)

- Octanoyl-CoA + Malonyl-acyl-carrierprotein- ⇌ CoA + CO2 + 3-oxodecanoyl-acp in the cytosol. octanoyl-CoA:malonyl-[acyl-carrier protein] C-heptanoyltransferase (decarboxylating, CoA-forming) (EC 2.3.1.207), no gene assigned.
Subsystem: fatty acid salvage